Transport in an organism or community that the file does not name (part 6 of 111)
Subsystem of modelKMX_Inulinase (edkerk/pcSecYeastSpecies), a genome-scale metabolic model of an organism or community that the file does not name. It holds 21474 reactions and 269 genes.
The model file names no subsystems; reactions are grouped by the subsystem or pathway that their identifiers have in BiGG, VMH, KEGG or MetaCyc, so a group may be only a fragment of its pathway.

605. KLMA 20423 M9 ERAD misfold sec Kar2p complex (KLMA_20423_misfold_ERAD_sec_Kar2p_complex)
   12 H2O[endoplasmic reticulum] + 12 ATP [endoplasmic reticulum] + KLMA_20423_M9 [endoplasmic reticulum] -> 12 H+[endoplasmic reticulum] + 12 phosphate [endoplasmic reticulum] + 12 ADP [endoplasmic reticulum] + KLMA_20423_M9_misf [endoplasmic reticulum]

606. KLMA_20468_OG_M1_ERNG_NG_OSTC_complex ER N-glycosylation (KLMA_20468_ERNG_NG_sec_OSTC_complex)
   3 Glucose(3)Mannose(9)GlucoseNAc(2)-PP-dolichol [endoplasmic reticulum] + KLMA_20468_OG_M1 [endoplasmic reticulum] -> 3 dolichyl phosphate[endoplasmic reticulum] + KLMA_20468_OG_M1_G3M9 [endoplasmic reticulum]

607. KLMA_20468_OG_M1_ERNG_FLI_NG_Cwh41p_complex ER Glycan trimming I (KLMA_20468_ERNG_FLI_NG_sec_Cwh41p_complex)
   3 H2O[endoplasmic reticulum] + KLMA_20468_OG_M1_G3M9 [endoplasmic reticulum] -> 3 D-glucose[endoplasmic reticulum] + KLMA_20468_OG_M1_G2M9 [endoplasmic reticulum]

608. KLMA_20468_OG_M1_ERNG_FLII_NG_Rot2p_complex ER Glycan trimming II (KLMA_20468_ERNG_FLII_NG_sec_Rot2p_complex)
   3 H2O[endoplasmic reticulum] + KLMA_20468_OG_M1_G2M9 [endoplasmic reticulum] -> 3 D-glucose[endoplasmic reticulum] + KLMA_20468_OG_M1_G1M9 [endoplasmic reticulum]

609. KLMA_20468_OG_M1_ERNG_FLIII_NG_Rot2p_complex ER Glycan trimming III (KLMA_20468_ERNG_FLIII_NG_sec_Rot2p_complex)
   3 H2O[endoplasmic reticulum] + KLMA_20468_OG_M1_G1M9 [endoplasmic reticulum] -> 3 D-glucose[endoplasmic reticulum] + KLMA_20468_OG_M1_M9 [endoplasmic reticulum]

610. KLMA_20468_OG_M1_ERNG_FLIV_NG_Mns1p_complex ER demanosylation I (KLMA_20468_ERNG_FLIV_NG_sec_Mns1p_complex)
   3 H2O[endoplasmic reticulum] + KLMA_20468_OG_M1_M9 [endoplasmic reticulum] -> 3 D-mannose [endoplasmic reticulum] + KLMA_20468_OG_M1_M8 [endoplasmic reticulum]

611. KLMA_20468_OG_M1_M8_s_COPII_normal_ERGL1A_sec_Sec12p_Sar1p_Sec23p_Sec24p_Erv29p_Bet1p_Bos1p_complex Pre budding complex forming for soluble proteins (KLMA_20468_COPII_normal_ERGL1A_sec_Sec12p_Sar1p_Sec23p_Sec24p_Erv29p_Bet1p_Bos1p_complex)
   H2O[endoplasmic reticulum] + GTP [endoplasmic reticulum] + KLMA_20468_OG_M1_M8 [endoplasmic reticulum] -> H+[endoplasmic reticulum] + GDP [endoplasmic reticulum] + phosphate [endoplasmic reticulum] + KLMA_20468_OG_M1_M8_COP_coated [endoplasmic reticulum]

612. KLMA_20468_OG_M1_M8_COPII_common_ERGLA_Sec12p_Sar1p_Sec23p_Sec24p_Erv29p COPII formation (KLMA_20468_COPII_ERGL_sec_Sec13p_Sec31p_Sec16p_Sed4p_Sec5p_Sec17p_complex)
   KLMA_20468_OG_M1_M8_COP_coated [endoplasmic reticulum] -> KLMA 20468 OG M1 M8 COP coated [cytoplasm]

613. KLMA_20468_OG_M1_M8_COPII_common_ERGLA_Ypt1p_Uso1p_bug1p_Bet3p_Bet5p_Trs20p_Trs23p_Trs31p_Trs33p COPII fusion (KLMA_20468_COPII_ERGL_sec_Ypt1p_Uso1p_bug1p_Bet3p_Bet5p_Trs20p_Trs23p_Trs31p_Trs33p_complex)
   H2O [cytoplasm] + GTP [cytoplasm] + KLMA 20468 OG M1 M8 COP coated [cytoplasm] -> H+ [cytoplasm] + phosphate [cytoplasm] + GDP [cytoplasm] + KLMA 20468 OG M1 M8[Golgi] [Golgi]

614. KLMA 20468 OG M1 M9 ERAD misfold sec Kar2p complex (KLMA_20468_misfold_ERAD_sec_Kar2p_complex)
   7 H2O[endoplasmic reticulum] + 7 ATP [endoplasmic reticulum] + KLMA_20468_OG_M1_M9 [endoplasmic reticulum] -> 7 H+[endoplasmic reticulum] + 7 phosphate [endoplasmic reticulum] + 7 ADP [endoplasmic reticulum] + KLMA_20468_OG_M1_M9_misf [endoplasmic reticulum]

615. KLMA_20471_OG_M1_ERNG_NG_OSTC_complex ER N-glycosylation (KLMA_20471_ERNG_NG_sec_OSTC_complex)
   7 Glucose(3)Mannose(9)GlucoseNAc(2)-PP-dolichol [endoplasmic reticulum] + KLMA_20471_OG_M1 [endoplasmic reticulum] -> 7 dolichyl phosphate[endoplasmic reticulum] + KLMA_20471_OG_M1_G3M9 [endoplasmic reticulum]

616. KLMA_20471_OG_M1_ERNG_FLI_NG_Cwh41p_complex ER Glycan trimming I (KLMA_20471_ERNG_FLI_NG_sec_Cwh41p_complex)
   7 H2O[endoplasmic reticulum] + KLMA_20471_OG_M1_G3M9 [endoplasmic reticulum] -> 7 D-glucose[endoplasmic reticulum] + KLMA_20471_OG_M1_G2M9 [endoplasmic reticulum]

617. KLMA_20471_OG_M1_ERNG_FLII_NG_Rot2p_complex ER Glycan trimming II (KLMA_20471_ERNG_FLII_NG_sec_Rot2p_complex)
   7 H2O[endoplasmic reticulum] + KLMA_20471_OG_M1_G2M9 [endoplasmic reticulum] -> 7 D-glucose[endoplasmic reticulum] + KLMA_20471_OG_M1_G1M9 [endoplasmic reticulum]

618. KLMA_20471_OG_M1_ERNG_FLIII_NG_Rot2p_complex ER Glycan trimming III (KLMA_20471_ERNG_FLIII_NG_sec_Rot2p_complex)
   7 H2O[endoplasmic reticulum] + KLMA_20471_OG_M1_G1M9 [endoplasmic reticulum] -> 7 D-glucose[endoplasmic reticulum] + KLMA_20471_OG_M1_M9 [endoplasmic reticulum]

619. KLMA_20471_OG_M1_ERNG_FLIV_NG_Mns1p_complex ER demanosylation I (KLMA_20471_ERNG_FLIV_NG_sec_Mns1p_complex)
   7 H2O[endoplasmic reticulum] + KLMA_20471_OG_M1_M9 [endoplasmic reticulum] -> 7 D-mannose [endoplasmic reticulum] + KLMA_20471_OG_M1_M8 [endoplasmic reticulum]

620. KLMA_20471_OG_M1_M8_COPII_TransM_ERGL1B_sec_Sec12p_Sar1p_Sec23p_Sec24p_Bet1p_Bos1p_complex Pre budding complex forming for soluble proteins (KLMA_20471_COPII_TransM_ERGL1B_sec_Sec12p_Sar1p_Sec23p_Sec24p_Bet1p_Bos1p_complex)
   H2O[endoplasmic reticulum] + GTP [endoplasmic reticulum] + KLMA_20471_OG_M1_M8 [endoplasmic reticulum] -> H+[endoplasmic reticulum] + GDP [endoplasmic reticulum] + phosphate [endoplasmic reticulum] + KLMA_20471_OG_M1_M8_COP_coated [endoplasmic reticulum]

621. KLMA_20471_OG_M1_M8_COPII_common_ERGLA_Sec12p_Sar1p_Sec23p_Sec24p_Erv29p COPII formation (KLMA_20471_COPII_ERGL_sec_Sec13p_Sec31p_Sec16p_Sed4p_Sec5p_Sec17p_complex)
   KLMA_20471_OG_M1_M8_COP_coated [endoplasmic reticulum] -> KLMA 20471 OG M1 M8 COP coated [cytoplasm]

622. KLMA_20471_OG_M1_M8_COPII_common_ERGLA_Ypt1p_Uso1p_bug1p_Bet3p_Bet5p_Trs20p_Trs23p_Trs31p_Trs33p COPII fusion (KLMA_20471_COPII_ERGL_sec_Ypt1p_Uso1p_bug1p_Bet3p_Bet5p_Trs20p_Trs23p_Trs31p_Trs33p_complex)
   H2O [cytoplasm] + GTP [cytoplasm] + KLMA 20471 OG M1 M8 COP coated [cytoplasm] -> H+ [cytoplasm] + phosphate [cytoplasm] + GDP [cytoplasm] + KLMA 20471 OG M1 M8[Golgi] [Golgi]

623. KLMA 20471 OG M1 M9 ERAD misfold sec Kar2p complex (KLMA_20471_misfold_ERAD_sec_Kar2p_complex)
   26 H2O[endoplasmic reticulum] + 26 ATP [endoplasmic reticulum] + KLMA_20471_OG_M1_M9 [endoplasmic reticulum] -> 26 H+[endoplasmic reticulum] + 26 phosphate [endoplasmic reticulum] + 26 ADP [endoplasmic reticulum] + KLMA_20471_OG_M1_M9_misf [endoplasmic reticulum]

624. KLMA_20485_ERNG_NG_OSTC_complex ER N-glycosylation (KLMA_20485_ERNG_NG_sec_OSTC_complex)
   Glucose(3)Mannose(9)GlucoseNAc(2)-PP-dolichol [endoplasmic reticulum] + KLMA_20485 [endoplasmic reticulum] -> dolichyl phosphate[endoplasmic reticulum] + KLMA_20485_G3M9 [endoplasmic reticulum]

625. KLMA_20485_ERNG_FLI_NG_Cwh41p_complex ER Glycan trimming I (KLMA_20485_ERNG_FLI_NG_sec_Cwh41p_complex)
   H2O[endoplasmic reticulum] + KLMA_20485_G3M9 [endoplasmic reticulum] -> D-glucose[endoplasmic reticulum] + KLMA_20485_G2M9 [endoplasmic reticulum]

626. KLMA_20485_ERNG_FLII_NG_Rot2p_complex ER Glycan trimming II (KLMA_20485_ERNG_FLII_NG_sec_Rot2p_complex)
   H2O[endoplasmic reticulum] + KLMA_20485_G2M9 [endoplasmic reticulum] -> D-glucose[endoplasmic reticulum] + KLMA_20485_G1M9 [endoplasmic reticulum]

627. KLMA_20485_ERNG_FLIII_NG_Rot2p_complex ER Glycan trimming III (KLMA_20485_ERNG_FLIII_NG_sec_Rot2p_complex)
   H2O[endoplasmic reticulum] + KLMA_20485_G1M9 [endoplasmic reticulum] -> D-glucose[endoplasmic reticulum] + KLMA_20485_M9 [endoplasmic reticulum]

628. KLMA_20485_ERNG_FLIV_NG_Mns1p_complex ER demanosylation I (KLMA_20485_ERNG_FLIV_NG_sec_Mns1p_complex)
   H2O[endoplasmic reticulum] + KLMA_20485_M9 [endoplasmic reticulum] -> D-mannose [endoplasmic reticulum] + KLMA_20485_M8 [endoplasmic reticulum]

629. KLMA_20485_M8_s_COPII_normal_ERGL1A_sec_Sec12p_Sar1p_Sec23p_Sec24p_Erv29p_Bet1p_Bos1p_complex Pre budding complex forming for soluble proteins (KLMA_20485_COPII_normal_ERGL1A_sec_Sec12p_Sar1p_Sec23p_Sec24p_Erv29p_Bet1p_Bos1p_complex)
   H2O[endoplasmic reticulum] + GTP [endoplasmic reticulum] + KLMA_20485_M8 [endoplasmic reticulum] -> H+[endoplasmic reticulum] + GDP [endoplasmic reticulum] + phosphate [endoplasmic reticulum] + KLMA_20485_M8_COP_coated [endoplasmic reticulum]

630. KLMA_20485_M8_COPII_common_ERGLA_Sec12p_Sar1p_Sec23p_Sec24p_Erv29p COPII formation (KLMA_20485_COPII_ERGL_sec_Sec13p_Sec31p_Sec16p_Sed4p_Sec5p_Sec17p_complex)
   KLMA_20485_M8_COP_coated [endoplasmic reticulum] -> KLMA 20485 M8 COP coated [cytoplasm]

631. KLMA_20485_M8_COPII_common_ERGLA_Ypt1p_Uso1p_bug1p_Bet3p_Bet5p_Trs20p_Trs23p_Trs31p_Trs33p COPII fusion (KLMA_20485_COPII_ERGL_sec_Ypt1p_Uso1p_bug1p_Bet3p_Bet5p_Trs20p_Trs23p_Trs31p_Trs33p_complex)
   H2O [cytoplasm] + GTP [cytoplasm] + KLMA 20485 M8 COP coated [cytoplasm] -> H+ [cytoplasm] + phosphate [cytoplasm] + GDP [cytoplasm] + KLMA 20485 M8[Golgi] [Golgi]

632. KLMA 20485 M9 ERAD misfold sec Kar2p complex (KLMA_20485_misfold_ERAD_sec_Kar2p_complex)
   7 H2O[endoplasmic reticulum] + 7 ATP [endoplasmic reticulum] + KLMA_20485_M9 [endoplasmic reticulum] -> 7 H+[endoplasmic reticulum] + 7 phosphate [endoplasmic reticulum] + 7 ADP [endoplasmic reticulum] + KLMA_20485_M9_misf [endoplasmic reticulum]

633. KLMA 10216 OG M1 cycle accumulation sec acc kar2p complex (KLMA_10216_cycle_accumulation_sec_acc_Kar2p_complex)
   140 H2O[endoplasmic reticulum] + 140 ATP [endoplasmic reticulum] + KLMA_10216_OG_M1_misf2 [endoplasmic reticulum] -> 140 H+[endoplasmic reticulum] + 140 phosphate [endoplasmic reticulum] + 140 ADP [endoplasmic reticulum] + KLMA_10216_OG_M1_misfolding_acc [endoplasmic reticulum]

634. KLMA_10216_OG_M1_s_COPII_normal_ERGL1A_sec_Sec12p_Sar1p_Sec23p_Sec24p_Erv29p_Bet1p_Bos1p_complex Pre budding complex forming for soluble proteins (KLMA_10216_COPII_normal_ERGL1A_sec_Sec12p_Sar1p_Sec23p_Sec24p_Erv29p_Bet1p_Bos1p_complex)
   H2O[endoplasmic reticulum] + GTP [endoplasmic reticulum] + KLMA_10216_OG_M1 [endoplasmic reticulum] -> H+[endoplasmic reticulum] + GDP [endoplasmic reticulum] + phosphate [endoplasmic reticulum] + KLMA_10216_OG_M1_COP_coated [endoplasmic reticulum]

635. KLMA_10216_OG_M1_COPII_common_ERGLA_Sec12p_Sar1p_Sec23p_Sec24p_Erv29p COPII formation (KLMA_10216_COPII_ERGL_sec_Sec13p_Sec31p_Sec16p_Sed4p_Sec5p_Sec17p_complex)
   KLMA_10216_OG_M1_COP_coated [endoplasmic reticulum] -> KLMA 10216 OG M1 COP coated [cytoplasm]

636. KLMA_10216_OG_M1_COPII_common_ERGLA_Ypt1p_Uso1p_bug1p_Bet3p_Bet5p_Trs20p_Trs23p_Trs31p_Trs33p COPII fusion (KLMA_10216_COPII_ERGL_sec_Ypt1p_Uso1p_bug1p_Bet3p_Bet5p_Trs20p_Trs23p_Trs31p_Trs33p_complex)
   H2O [cytoplasm] + GTP [cytoplasm] + KLMA 10216 OG M1 COP coated [cytoplasm] -> H+ [cytoplasm] + phosphate [cytoplasm] + GDP [cytoplasm] + KLMA 10216 OG M1[Golgi] [Golgi]

637. KLMA_10231_OG_M1_M9_ER demanosylation_s_ERAD3A_sec_Mns1p_complex (KLMA_10231_ERAD3A_sec_Mns1p_complex)
   4 H2O[endoplasmic reticulum] + KLMA_10231_OG_M1_M9_misf_G1 [endoplasmic reticulum] -> 4 D-mannose [endoplasmic reticulum] + KLMA_10231_OG_M1_M9_misf_G2 [endoplasmic reticulum]

638. KLMA_10231_OG_M1_M9_ERNG_FL_NG_Htm1p_Pdi1P complex ER demanosylation (KLMA_10231_ERAD4A_sec_Mnl1p_Pdi1p_complex)
   4 H2O[endoplasmic reticulum] + KLMA_10231_OG_M1_M9_misf_G2 [endoplasmic reticulum] -> 4 D-mannose [endoplasmic reticulum] + KLMA_10231_OG_M1_M9_misf_G3 [endoplasmic reticulum]

639. KLMA 10231 OG M1 M9 cycle accumulation sec acc kar2p complex (KLMA_10231_cycle_accumulation_sec_acc_Kar2p_complex)
   150 H2O[endoplasmic reticulum] + 150 ATP [endoplasmic reticulum] + KLMA_10231_OG_M1_M9_misf2 [endoplasmic reticulum] -> 150 H+[endoplasmic reticulum] + 150 phosphate [endoplasmic reticulum] + 150 ADP [endoplasmic reticulum] + KLMA_10231_OG_M1_M9_misfolding_acc [endoplasmic reticulum]

640. KLMA_10234_M9_ER demanosylation_s_ERAD3A_sec_Mns1p_complex (KLMA_10234_ERAD3A_sec_Mns1p_complex)
   H2O[endoplasmic reticulum] + KLMA_10234_M9_misf_G1 [endoplasmic reticulum] -> D-mannose [endoplasmic reticulum] + KLMA_10234_M9_misf_G2 [endoplasmic reticulum]

641. KLMA_10234_M9_ERNG_FL_NG_Htm1p_Pdi1P complex ER demanosylation (KLMA_10234_ERAD4A_sec_Mnl1p_Pdi1p_complex)
   H2O[endoplasmic reticulum] + KLMA_10234_M9_misf_G2 [endoplasmic reticulum] -> D-mannose [endoplasmic reticulum] + KLMA_10234_M9_misf_G3 [endoplasmic reticulum]

642. KLMA 10234 M9 cycle accumulation sec acc kar2p complex (KLMA_10234_cycle_accumulation_sec_acc_Kar2p_complex)
   110 H2O[endoplasmic reticulum] + 110 ATP [endoplasmic reticulum] + KLMA_10234_M9_misf2 [endoplasmic reticulum] -> 110 H+[endoplasmic reticulum] + 110 phosphate [endoplasmic reticulum] + 110 ADP [endoplasmic reticulum] + KLMA_10234_M9_misfolding_acc [endoplasmic reticulum]

643. KLMA 10244 ERAD misfold sec Kar2p complex (KLMA_10244_misfold_ERAD_sec_Kar2p_complex)
   12 H2O[endoplasmic reticulum] + 12 ATP [endoplasmic reticulum] + KLMA_10244 [endoplasmic reticulum] -> 12 H+[endoplasmic reticulum] + 12 phosphate [endoplasmic reticulum] + 12 ADP [endoplasmic reticulum] + KLMA_10244_misf [endoplasmic reticulum]

644. KLMA 10244 cycle accumulation sec acc kar2p complex (KLMA_10244_cycle_accumulation_sec_acc_Kar2p_complex)
   120 H2O[endoplasmic reticulum] + 120 ATP [endoplasmic reticulum] + KLMA_10244_misf2 [endoplasmic reticulum] -> 120 H+[endoplasmic reticulum] + 120 phosphate [endoplasmic reticulum] + 120 ADP [endoplasmic reticulum] + KLMA_10244_misfolding_acc [endoplasmic reticulum]

645. KLMA_10244_COPII_TransM_ERGL1B_sec_Sec12p_Sar1p_Sec23p_Sec24p_Bet1p_Bos1p_complex Pre budding complex forming for soluble proteins (KLMA_10244_COPII_TransM_ERGL1B_sec_Sec12p_Sar1p_Sec23p_Sec24p_Bet1p_Bos1p_complex)
   H2O[endoplasmic reticulum] + GTP [endoplasmic reticulum] + KLMA_10244 [endoplasmic reticulum] -> H+[endoplasmic reticulum] + GDP [endoplasmic reticulum] + phosphate [endoplasmic reticulum] + KLMA_10244_COP_coated [endoplasmic reticulum]

646. KLMA_10244_COPII_common_ERGLA_Sec12p_Sar1p_Sec23p_Sec24p_Erv29p COPII formation (KLMA_10244_COPII_ERGL_sec_Sec13p_Sec31p_Sec16p_Sed4p_Sec5p_Sec17p_complex)
   KLMA_10244_COP_coated [endoplasmic reticulum] -> KLMA 10244 COP coated [cytoplasm]

647. KLMA_10244_COPII_common_ERGLA_Ypt1p_Uso1p_bug1p_Bet3p_Bet5p_Trs20p_Trs23p_Trs31p_Trs33p COPII fusion (KLMA_10244_COPII_ERGL_sec_Ypt1p_Uso1p_bug1p_Bet3p_Bet5p_Trs20p_Trs23p_Trs31p_Trs33p_complex)
   H2O [cytoplasm] + GTP [cytoplasm] + KLMA 10244 COP coated [cytoplasm] -> H+ [cytoplasm] + phosphate [cytoplasm] + GDP [cytoplasm] + KLMA_10244[Golgi] [Golgi]

648. KLMA_10257_M9_ER demanosylation_s_ERAD3A_sec_Mns1p_complex (KLMA_10257_ERAD3A_sec_Mns1p_complex)
   2 H2O[endoplasmic reticulum] + KLMA_10257_M9_misf_G1 [endoplasmic reticulum] -> 2 D-mannose [endoplasmic reticulum] + KLMA_10257_M9_misf_G2 [endoplasmic reticulum]

649. KLMA_10257_M9_ERNG_FL_NG_Htm1p_Pdi1P complex ER demanosylation (KLMA_10257_ERAD4A_sec_Mnl1p_Pdi1p_complex)
   2 H2O[endoplasmic reticulum] + KLMA_10257_M9_misf_G2 [endoplasmic reticulum] -> 2 D-mannose [endoplasmic reticulum] + KLMA_10257_M9_misf_G3 [endoplasmic reticulum]

650. KLMA 10257 M9 cycle accumulation sec acc kar2p complex (KLMA_10257_cycle_accumulation_sec_acc_Kar2p_complex)
   130 H2O[endoplasmic reticulum] + 130 ATP [endoplasmic reticulum] + KLMA_10257_M9_misf2 [endoplasmic reticulum] -> 130 H+[endoplasmic reticulum] + 130 phosphate [endoplasmic reticulum] + 130 ADP [endoplasmic reticulum] + KLMA_10257_M9_misfolding_acc [endoplasmic reticulum]

651. KLMA_10260_GPI_removal of the unsaturated acyl chain at the sn-2 position of diacylglycerol to form lyso-GPI_Per1p (KLMA_10260_GPIRIII_sec_Per1p_complex)
   H2O[endoplasmic reticulum] + KLMA_10260_GPI_G2 [endoplasmic reticulum] -> oleate [endoplasmic reticulum] + KLMA_10260_GPI_G3 [endoplasmic reticulum]

652. KLMA_10260_GPI_C26 saturated acyl chain is transferred to the sn-2 position_Gup1p (KLMA_10260_GPIRIV_sec_Gup1p_complex)
   hexacosanoyl-CoA [endoplasmic reticulum] + KLMA_10260_GPI_G3 [endoplasmic reticulum] -> H+[endoplasmic reticulum] + coenzyme A[endoplasmic reticulum] + KLMA_10260_GPI_G4 [endoplasmic reticulum]

653. KLMA_10260_GPI_the lipid moiety is further changed to ceramide consisting of PHS with a hydroxy-C26 fatty acid_Cwh43p_Gpi7p_Mcd4p_complex (KLMA_10260_GPIRV_sec_Cwh43p_Gpi7p_Mcd4p_complex)
   ceramide-3(C26) [endoplasmic reticulum] + KLMA_10260_GPI_G4 [endoplasmic reticulum] -> 1,2-diacyl-sn-glycerol[endoplasmic reticulum] + KLMA_10260_GPI_G5 [endoplasmic reticulum]

654. KLMA_10260_GPI_removes a PEtN on the second mannose_Ted1p (KLMA_10260_GPIRVI_sec_Ted1p_complex)
   H2O[endoplasmic reticulum] + KLMA_10260_GPI_G5 [endoplasmic reticulum] -> O-phosphoethanolamine [endoplasmic reticulum] + KLMA_10260_GPI_G6 [endoplasmic reticulum]

655. O-phosphoethanolamine transporting out er (r_1955)
   O-phosphoethanolamine [endoplasmic reticulum] -> O-phosphoethanolamine [cytoplasm]

656. DAG(16:0,26:0) transport (r_2001)
   1,2-diacyl-sn-glycerol[endoplasmic reticulum] -> 1,2-diacyl-sn-glycerol [lipid particle]

657. transport 1,2-diacyl-sn-glycerol[c]to[er] (1,2-diacyl-sn-glycerol[c]_[er]exchange)
   1,2-diacyl-sn-glycerol [cytoplasm] <-> 1,2-diacyl-sn-glycerol[endoplasmic reticulum]

658. transport 1,2-diacyl-sn-glycerol[er]to[erm] (1,2-diacyl-sn-glycerol[er]_[erm]exchange)
   1,2-diacyl-sn-glycerol[endoplasmic reticulum] <-> 1,2-diacyl-sn-glycerol [endoplasmic reticulum membrane]

659. KLMA_10260_GPI_G6_M9_ER demanosylation_s_ERAD3A_sec_Mns1p_complex (KLMA_10260_ERAD3A_sec_Mns1p_complex)
   14 H2O[endoplasmic reticulum] + KLMA_10260_GPI_G6_M9_misf_G1 [endoplasmic reticulum] -> 14 D-mannose [endoplasmic reticulum] + KLMA_10260_GPI_G6_M9_misf_G2 [endoplasmic reticulum]

660. KLMA_10260_GPI_G6_M9_ERNG_FL_NG_Htm1p_Pdi1P complex ER demanosylation (KLMA_10260_ERAD4A_sec_Mnl1p_Pdi1p_complex)
   14 H2O[endoplasmic reticulum] + KLMA_10260_GPI_G6_M9_misf_G2 [endoplasmic reticulum] -> 14 D-mannose [endoplasmic reticulum] + KLMA_10260_GPI_G6_M9_misf_G3 [endoplasmic reticulum]

661. KLMA 10260 GPI G6 M9 GPImisfoldII (KLMA_10260_ERAD5A)
   H2O[endoplasmic reticulum] + KLMA_10260_GPI_G6_M9_misf_G3 [endoplasmic reticulum] -> 6-O-2-O-alpha-D-mannosyl-(1-2)-{alpha-D-mannosyl-2-O-((2-aminoethyl)phosphoryl)-(1-2)-alpha-D-mannosyl-(1-6)-2-O-((2-aminoethyl)phosphoryl)-alpha-D-mannosyl-(1-4)-alpha-D-glucosaminyl}-O-inositol-P-ceramide C (C26) [endoplasmic reticulum] + KLMA_10260_GPI_G6_M9_misf_G4 [endoplasmic reticulum]

662. KLMA_10689_GPI_GPI transfer using sugar and lipid dispatched from misfolded GPI protein_GPIR_complex (KLMA_10689_GPIRIB_sec_GPIR_complex)
   6-O-2-O-alpha-D-mannosyl-(1-2)-{alpha-D-mannosyl-2-O-((2-aminoethyl)phosphoryl)-(1-2)-alpha-D-mannosyl-(1-6)-2-O-((2-aminoethyl)phosphoryl)-alpha-D-mannosyl-(1-4)-alpha-D-glucosaminyl}-O-inositol-P-ceramide C (C26) [endoplasmic reticulum] + KLMA_10689 [endoplasmic reticulum] -> H2O[endoplasmic reticulum] + KLMA_10689_GPI_G6 [endoplasmic reticulum]

663. KLMA 10260 GPI G6 M9 cycle accumulation sec acc kar2p complex (KLMA_10260_cycle_accumulation_sec_acc_Kar2p_complex)
   160 H2O[endoplasmic reticulum] + 160 ATP [endoplasmic reticulum] + KLMA_10260_GPI_G6_M9_misf2 [endoplasmic reticulum] -> 160 H+[endoplasmic reticulum] + 160 phosphate [endoplasmic reticulum] + 160 ADP [endoplasmic reticulum] + KLMA_10260_GPI_G6_M9_misfolding_acc [endoplasmic reticulum]

664. KLMA_10289_OG_M1_M9_ER demanosylation_s_ERAD3A_sec_Mns1p_complex (KLMA_10289_ERAD3A_sec_Mns1p_complex)
   6 H2O[endoplasmic reticulum] + KLMA_10289_OG_M1_M9_misf_G1 [endoplasmic reticulum] -> 6 D-mannose [endoplasmic reticulum] + KLMA_10289_OG_M1_M9_misf_G2 [endoplasmic reticulum]

665. KLMA_10289_OG_M1_M9_ERNG_FL_NG_Htm1p_Pdi1P complex ER demanosylation (KLMA_10289_ERAD4A_sec_Mnl1p_Pdi1p_complex)
   6 H2O[endoplasmic reticulum] + KLMA_10289_OG_M1_M9_misf_G2 [endoplasmic reticulum] -> 6 D-mannose [endoplasmic reticulum] + KLMA_10289_OG_M1_M9_misf_G3 [endoplasmic reticulum]

666. KLMA 10289 OG M1 M9 cycle accumulation sec acc kar2p complex (KLMA_10289_cycle_accumulation_sec_acc_Kar2p_complex)
   130 H2O[endoplasmic reticulum] + 130 ATP [endoplasmic reticulum] + KLMA_10289_OG_M1_M9_misf2 [endoplasmic reticulum] -> 130 H+[endoplasmic reticulum] + 130 phosphate [endoplasmic reticulum] + 130 ADP [endoplasmic reticulum] + KLMA_10289_OG_M1_M9_misfolding_acc [endoplasmic reticulum]

667. KLMA_10295_M9_ER demanosylation_s_ERAD3A_sec_Mns1p_complex (KLMA_10295_ERAD3A_sec_Mns1p_complex)
   2 H2O[endoplasmic reticulum] + KLMA_10295_M9_misf_G1 [endoplasmic reticulum] -> 2 D-mannose [endoplasmic reticulum] + KLMA_10295_M9_misf_G2 [endoplasmic reticulum]

668. KLMA_10295_M9_ERNG_FL_NG_Htm1p_Pdi1P complex ER demanosylation (KLMA_10295_ERAD4A_sec_Mnl1p_Pdi1p_complex)
   2 H2O[endoplasmic reticulum] + KLMA_10295_M9_misf_G2 [endoplasmic reticulum] -> 2 D-mannose [endoplasmic reticulum] + KLMA_10295_M9_misf_G3 [endoplasmic reticulum]

669. KLMA 10295 M9 cycle accumulation sec acc kar2p complex (KLMA_10295_cycle_accumulation_sec_acc_Kar2p_complex)
   120 H2O[endoplasmic reticulum] + 120 ATP [endoplasmic reticulum] + KLMA_10295_M9_misf2 [endoplasmic reticulum] -> 120 H+[endoplasmic reticulum] + 120 phosphate [endoplasmic reticulum] + 120 ADP [endoplasmic reticulum] + KLMA_10295_M9_misfolding_acc [endoplasmic reticulum]

670. KLMA_10298_OG_M1_M9_ER demanosylation_s_ERAD3A_sec_Mns1p_complex (KLMA_10298_ERAD3A_sec_Mns1p_complex)
   H2O[endoplasmic reticulum] + KLMA_10298_OG_M1_M9_misf_G1 [endoplasmic reticulum] -> D-mannose [endoplasmic reticulum] + KLMA_10298_OG_M1_M9_misf_G2 [endoplasmic reticulum]

671. KLMA_10298_OG_M1_M9_ERNG_FL_NG_Htm1p_Pdi1P complex ER demanosylation (KLMA_10298_ERAD4A_sec_Mnl1p_Pdi1p_complex)
   H2O[endoplasmic reticulum] + KLMA_10298_OG_M1_M9_misf_G2 [endoplasmic reticulum] -> D-mannose [endoplasmic reticulum] + KLMA_10298_OG_M1_M9_misf_G3 [endoplasmic reticulum]

672. KLMA 10298 OG M1 M9 cycle accumulation sec acc kar2p complex (KLMA_10298_cycle_accumulation_sec_acc_Kar2p_complex)
   130 H2O[endoplasmic reticulum] + 130 ATP [endoplasmic reticulum] + KLMA_10298_OG_M1_M9_misf2 [endoplasmic reticulum] -> 130 H+[endoplasmic reticulum] + 130 phosphate [endoplasmic reticulum] + 130 ADP [endoplasmic reticulum] + KLMA_10298_OG_M1_M9_misfolding_acc [endoplasmic reticulum]

673. KLMA_10311_OG_M1_M9_ER demanosylation_s_ERAD3A_sec_Mns1p_complex (KLMA_10311_ERAD3A_sec_Mns1p_complex)
   H2O[endoplasmic reticulum] + KLMA_10311_OG_M1_M9_misf_G1 [endoplasmic reticulum] -> D-mannose [endoplasmic reticulum] + KLMA_10311_OG_M1_M9_misf_G2 [endoplasmic reticulum]

674. KLMA_10311_OG_M1_M9_ERNG_FL_NG_Htm1p_Pdi1P complex ER demanosylation (KLMA_10311_ERAD4A_sec_Mnl1p_Pdi1p_complex)
   H2O[endoplasmic reticulum] + KLMA_10311_OG_M1_M9_misf_G2 [endoplasmic reticulum] -> D-mannose [endoplasmic reticulum] + KLMA_10311_OG_M1_M9_misf_G3 [endoplasmic reticulum]

675. KLMA 10311 OG M1 M9 cycle accumulation sec acc kar2p complex (KLMA_10311_cycle_accumulation_sec_acc_Kar2p_complex)
   130 H2O[endoplasmic reticulum] + 130 ATP [endoplasmic reticulum] + KLMA_10311_OG_M1_M9_misf2 [endoplasmic reticulum] -> 130 H+[endoplasmic reticulum] + 130 phosphate [endoplasmic reticulum] + 130 ADP [endoplasmic reticulum] + KLMA_10311_OG_M1_M9_misfolding_acc [endoplasmic reticulum]

676. KLMA 10342 ERAD misfold sec Kar2p complex (KLMA_10342_misfold_ERAD_sec_Kar2p_complex)
   10 H2O[endoplasmic reticulum] + 10 ATP [endoplasmic reticulum] + KLMA_10342 [endoplasmic reticulum] -> 10 H+[endoplasmic reticulum] + 10 phosphate [endoplasmic reticulum] + 10 ADP [endoplasmic reticulum] + KLMA_10342_misf [endoplasmic reticulum]

677. KLMA 10342 cycle accumulation sec acc kar2p complex (KLMA_10342_cycle_accumulation_sec_acc_Kar2p_complex)
   100 H2O[endoplasmic reticulum] + 100 ATP [endoplasmic reticulum] + KLMA_10342_misf2 [endoplasmic reticulum] -> 100 H+[endoplasmic reticulum] + 100 phosphate [endoplasmic reticulum] + 100 ADP [endoplasmic reticulum] + KLMA_10342_misfolding_acc [endoplasmic reticulum]

678. KLMA_10342_COPII_TransM_ERGL1B_sec_Sec12p_Sar1p_Sec23p_Sec24p_Bet1p_Bos1p_complex Pre budding complex forming for soluble proteins (KLMA_10342_COPII_TransM_ERGL1B_sec_Sec12p_Sar1p_Sec23p_Sec24p_Bet1p_Bos1p_complex)
   H2O[endoplasmic reticulum] + GTP [endoplasmic reticulum] + KLMA_10342 [endoplasmic reticulum] -> H+[endoplasmic reticulum] + GDP [endoplasmic reticulum] + phosphate [endoplasmic reticulum] + KLMA_10342_COP_coated [endoplasmic reticulum]

679. KLMA_10342_COPII_common_ERGLA_Sec12p_Sar1p_Sec23p_Sec24p_Erv29p COPII formation (KLMA_10342_COPII_ERGL_sec_Sec13p_Sec31p_Sec16p_Sed4p_Sec5p_Sec17p_complex)
   KLMA_10342_COP_coated [endoplasmic reticulum] -> KLMA 10342 COP coated [cytoplasm]

680. KLMA_10342_COPII_common_ERGLA_Ypt1p_Uso1p_bug1p_Bet3p_Bet5p_Trs20p_Trs23p_Trs31p_Trs33p COPII fusion (KLMA_10342_COPII_ERGL_sec_Ypt1p_Uso1p_bug1p_Bet3p_Bet5p_Trs20p_Trs23p_Trs31p_Trs33p_complex)
   H2O [cytoplasm] + GTP [cytoplasm] + KLMA 10342 COP coated [cytoplasm] -> H+ [cytoplasm] + phosphate [cytoplasm] + GDP [cytoplasm] + KLMA_10342[Golgi] [Golgi]

681. KLMA_10350_M9_ER demanosylation_s_ERAD3A_sec_Mns1p_complex (KLMA_10350_ERAD3A_sec_Mns1p_complex)
   3 H2O[endoplasmic reticulum] + KLMA_10350_M9_misf_G1 [endoplasmic reticulum] -> 3 D-mannose [endoplasmic reticulum] + KLMA_10350_M9_misf_G2 [endoplasmic reticulum]

682. KLMA_10350_M9_ERNG_FL_NG_Htm1p_Pdi1P complex ER demanosylation (KLMA_10350_ERAD4A_sec_Mnl1p_Pdi1p_complex)
   3 H2O[endoplasmic reticulum] + KLMA_10350_M9_misf_G2 [endoplasmic reticulum] -> 3 D-mannose [endoplasmic reticulum] + KLMA_10350_M9_misf_G3 [endoplasmic reticulum]

683. KLMA 10350 M9 cycle accumulation sec acc kar2p complex (KLMA_10350_cycle_accumulation_sec_acc_Kar2p_complex)
   110 H2O[endoplasmic reticulum] + 110 ATP [endoplasmic reticulum] + KLMA_10350_M9_misf2 [endoplasmic reticulum] -> 110 H+[endoplasmic reticulum] + 110 phosphate [endoplasmic reticulum] + 110 ADP [endoplasmic reticulum] + KLMA_10350_M9_misfolding_acc [endoplasmic reticulum]

684. KLMA 10353 ERAD misfold sec Kar2p complex (KLMA_10353_misfold_ERAD_sec_Kar2p_complex)
   4 H2O[endoplasmic reticulum] + 4 ATP [endoplasmic reticulum] + KLMA_10353 [endoplasmic reticulum] -> 4 H+[endoplasmic reticulum] + 4 phosphate [endoplasmic reticulum] + 4 ADP [endoplasmic reticulum] + KLMA_10353_misf [endoplasmic reticulum]

685. KLMA 10353 cycle accumulation sec acc kar2p complex (KLMA_10353_cycle_accumulation_sec_acc_Kar2p_complex)
   40 H2O[endoplasmic reticulum] + 40 ATP [endoplasmic reticulum] + KLMA_10353_misf2 [endoplasmic reticulum] -> 40 H+[endoplasmic reticulum] + 40 phosphate [endoplasmic reticulum] + 40 ADP [endoplasmic reticulum] + KLMA_10353_misfolding_acc [endoplasmic reticulum]

686. KLMA_10353_COPII_TransM_ERGL1B_sec_Sec12p_Sar1p_Sec23p_Sec24p_Bet1p_Bos1p_complex Pre budding complex forming for soluble proteins (KLMA_10353_COPII_TransM_ERGL1B_sec_Sec12p_Sar1p_Sec23p_Sec24p_Bet1p_Bos1p_complex)
   H2O[endoplasmic reticulum] + GTP [endoplasmic reticulum] + KLMA_10353 [endoplasmic reticulum] -> H+[endoplasmic reticulum] + GDP [endoplasmic reticulum] + phosphate [endoplasmic reticulum] + KLMA_10353_COP_coated [endoplasmic reticulum]

687. KLMA_10353_COPII_common_ERGLA_Sec12p_Sar1p_Sec23p_Sec24p_Erv29p COPII formation (KLMA_10353_COPII_ERGL_sec_Sec13p_Sec31p_Sec16p_Sed4p_Sec5p_Sec17p_complex)
   KLMA_10353_COP_coated [endoplasmic reticulum] -> KLMA 10353 COP coated [cytoplasm]

688. KLMA_10353_COPII_common_ERGLA_Ypt1p_Uso1p_bug1p_Bet3p_Bet5p_Trs20p_Trs23p_Trs31p_Trs33p COPII fusion (KLMA_10353_COPII_ERGL_sec_Ypt1p_Uso1p_bug1p_Bet3p_Bet5p_Trs20p_Trs23p_Trs31p_Trs33p_complex)
   H2O [cytoplasm] + GTP [cytoplasm] + KLMA 10353 COP coated [cytoplasm] -> H+ [cytoplasm] + phosphate [cytoplasm] + GDP [cytoplasm] + KLMA_10353[Golgi] [Golgi]

689. KLMA_10370_OG_M1_M9_ER demanosylation_s_ERAD3A_sec_Mns1p_complex (KLMA_10370_ERAD3A_sec_Mns1p_complex)
   2 H2O[endoplasmic reticulum] + KLMA_10370_OG_M1_M9_misf_G1 [endoplasmic reticulum] -> 2 D-mannose [endoplasmic reticulum] + KLMA_10370_OG_M1_M9_misf_G2 [endoplasmic reticulum]

690. KLMA_10370_OG_M1_M9_ERNG_FL_NG_Htm1p_Pdi1P complex ER demanosylation (KLMA_10370_ERAD4A_sec_Mnl1p_Pdi1p_complex)
   2 H2O[endoplasmic reticulum] + KLMA_10370_OG_M1_M9_misf_G2 [endoplasmic reticulum] -> 2 D-mannose [endoplasmic reticulum] + KLMA_10370_OG_M1_M9_misf_G3 [endoplasmic reticulum]

691. KLMA 10370 OG M1 M9 cycle accumulation sec acc kar2p complex (KLMA_10370_cycle_accumulation_sec_acc_Kar2p_complex)
   110 H2O[endoplasmic reticulum] + 110 ATP [endoplasmic reticulum] + KLMA_10370_OG_M1_M9_misf2 [endoplasmic reticulum] -> 110 H+[endoplasmic reticulum] + 110 phosphate [endoplasmic reticulum] + 110 ADP [endoplasmic reticulum] + KLMA_10370_OG_M1_M9_misfolding_acc [endoplasmic reticulum]

692. KLMA 10386 ERAD misfold sec Kar2p complex (KLMA_10386_misfold_ERAD_sec_Kar2p_complex)
   14 H2O[endoplasmic reticulum] + 14 ATP [endoplasmic reticulum] + KLMA_10386 [endoplasmic reticulum] -> 14 H+[endoplasmic reticulum] + 14 phosphate [endoplasmic reticulum] + 14 ADP [endoplasmic reticulum] + KLMA_10386_misf [endoplasmic reticulum]

693. KLMA 10386 cycle accumulation sec acc kar2p complex (KLMA_10386_cycle_accumulation_sec_acc_Kar2p_complex)
   140 H2O[endoplasmic reticulum] + 140 ATP [endoplasmic reticulum] + KLMA_10386_misf2 [endoplasmic reticulum] -> 140 H+[endoplasmic reticulum] + 140 phosphate [endoplasmic reticulum] + 140 ADP [endoplasmic reticulum] + KLMA_10386_misfolding_acc [endoplasmic reticulum]

694. KLMA_10386_COPII_TransM_ERGL1B_sec_Sec12p_Sar1p_Sec23p_Sec24p_Bet1p_Bos1p_complex Pre budding complex forming for soluble proteins (KLMA_10386_COPII_TransM_ERGL1B_sec_Sec12p_Sar1p_Sec23p_Sec24p_Bet1p_Bos1p_complex)
   H2O[endoplasmic reticulum] + GTP [endoplasmic reticulum] + KLMA_10386 [endoplasmic reticulum] -> H+[endoplasmic reticulum] + GDP [endoplasmic reticulum] + phosphate [endoplasmic reticulum] + KLMA_10386_COP_coated [endoplasmic reticulum]

695. KLMA_10386_COPII_common_ERGLA_Sec12p_Sar1p_Sec23p_Sec24p_Erv29p COPII formation (KLMA_10386_COPII_ERGL_sec_Sec13p_Sec31p_Sec16p_Sed4p_Sec5p_Sec17p_complex)
   KLMA_10386_COP_coated [endoplasmic reticulum] -> KLMA 10386 COP coated [cytoplasm]

696. KLMA_10386_COPII_common_ERGLA_Ypt1p_Uso1p_bug1p_Bet3p_Bet5p_Trs20p_Trs23p_Trs31p_Trs33p COPII fusion (KLMA_10386_COPII_ERGL_sec_Ypt1p_Uso1p_bug1p_Bet3p_Bet5p_Trs20p_Trs23p_Trs31p_Trs33p_complex)
   H2O [cytoplasm] + GTP [cytoplasm] + KLMA 10386 COP coated [cytoplasm] -> H+ [cytoplasm] + phosphate [cytoplasm] + GDP [cytoplasm] + KLMA_10386[Golgi] [Golgi]

697. KLMA 10394 ERAD misfold sec Kar2p complex (KLMA_10394_misfold_ERAD_sec_Kar2p_complex)
   15 H2O[endoplasmic reticulum] + 15 ATP [endoplasmic reticulum] + KLMA_10394 [endoplasmic reticulum] -> 15 H+[endoplasmic reticulum] + 15 phosphate [endoplasmic reticulum] + 15 ADP [endoplasmic reticulum] + KLMA_10394_misf [endoplasmic reticulum]

698. KLMA 10394 cycle accumulation sec acc kar2p complex (KLMA_10394_cycle_accumulation_sec_acc_Kar2p_complex)
   150 H2O[endoplasmic reticulum] + 150 ATP [endoplasmic reticulum] + KLMA_10394_misf2 [endoplasmic reticulum] -> 150 H+[endoplasmic reticulum] + 150 phosphate [endoplasmic reticulum] + 150 ADP [endoplasmic reticulum] + KLMA_10394_misfolding_acc [endoplasmic reticulum]

699. KLMA_10394_COPII_TransM_ERGL1B_sec_Sec12p_Sar1p_Sec23p_Sec24p_Bet1p_Bos1p_complex Pre budding complex forming for soluble proteins (KLMA_10394_COPII_TransM_ERGL1B_sec_Sec12p_Sar1p_Sec23p_Sec24p_Bet1p_Bos1p_complex)
   H2O[endoplasmic reticulum] + GTP [endoplasmic reticulum] + KLMA_10394 [endoplasmic reticulum] -> H+[endoplasmic reticulum] + GDP [endoplasmic reticulum] + phosphate [endoplasmic reticulum] + KLMA_10394_COP_coated [endoplasmic reticulum]

700. KLMA_10394_COPII_common_ERGLA_Sec12p_Sar1p_Sec23p_Sec24p_Erv29p COPII formation (KLMA_10394_COPII_ERGL_sec_Sec13p_Sec31p_Sec16p_Sed4p_Sec5p_Sec17p_complex)
   KLMA_10394_COP_coated [endoplasmic reticulum] -> KLMA 10394 COP coated [cytoplasm]

701. KLMA_10394_COPII_common_ERGLA_Ypt1p_Uso1p_bug1p_Bet3p_Bet5p_Trs20p_Trs23p_Trs31p_Trs33p COPII fusion (KLMA_10394_COPII_ERGL_sec_Ypt1p_Uso1p_bug1p_Bet3p_Bet5p_Trs20p_Trs23p_Trs31p_Trs33p_complex)
   H2O [cytoplasm] + GTP [cytoplasm] + KLMA 10394 COP coated [cytoplasm] -> H+ [cytoplasm] + phosphate [cytoplasm] + GDP [cytoplasm] + KLMA_10394[Golgi] [Golgi]

702. KLMA 10402 ERAD misfold sec Kar2p complex (KLMA_10402_misfold_ERAD_sec_Kar2p_complex)
   19 H2O[endoplasmic reticulum] + 19 ATP [endoplasmic reticulum] + KLMA_10402 [endoplasmic reticulum] -> 19 H+[endoplasmic reticulum] + 19 phosphate [endoplasmic reticulum] + 19 ADP [endoplasmic reticulum] + KLMA_10402_misf [endoplasmic reticulum]

703. KLMA 10402 cycle accumulation sec acc kar2p complex (KLMA_10402_cycle_accumulation_sec_acc_Kar2p_complex)
   190 H2O[endoplasmic reticulum] + 190 ATP [endoplasmic reticulum] + KLMA_10402_misf2 [endoplasmic reticulum] -> 190 H+[endoplasmic reticulum] + 190 phosphate [endoplasmic reticulum] + 190 ADP [endoplasmic reticulum] + KLMA_10402_misfolding_acc [endoplasmic reticulum]

704. KLMA_10402_COPII_TransM_ERGL1B_sec_Sec12p_Sar1p_Sec23p_Sec24p_Bet1p_Bos1p_complex Pre budding complex forming for soluble proteins (KLMA_10402_COPII_TransM_ERGL1B_sec_Sec12p_Sar1p_Sec23p_Sec24p_Bet1p_Bos1p_complex)
   H2O[endoplasmic reticulum] + GTP [endoplasmic reticulum] + KLMA_10402 [endoplasmic reticulum] -> H+[endoplasmic reticulum] + GDP [endoplasmic reticulum] + phosphate [endoplasmic reticulum] + KLMA_10402_COP_coated [endoplasmic reticulum]

705. KLMA_10402_COPII_common_ERGLA_Sec12p_Sar1p_Sec23p_Sec24p_Erv29p COPII formation (KLMA_10402_COPII_ERGL_sec_Sec13p_Sec31p_Sec16p_Sed4p_Sec5p_Sec17p_complex)
   KLMA_10402_COP_coated [endoplasmic reticulum] -> KLMA 10402 COP coated [cytoplasm]

706. KLMA_10402_COPII_common_ERGLA_Ypt1p_Uso1p_bug1p_Bet3p_Bet5p_Trs20p_Trs23p_Trs31p_Trs33p COPII fusion (KLMA_10402_COPII_ERGL_sec_Ypt1p_Uso1p_bug1p_Bet3p_Bet5p_Trs20p_Trs23p_Trs31p_Trs33p_complex)
   H2O [cytoplasm] + GTP [cytoplasm] + KLMA 10402 COP coated [cytoplasm] -> H+ [cytoplasm] + phosphate [cytoplasm] + GDP [cytoplasm] + KLMA_10402[Golgi] [Golgi]

707. KLMA 10475 ERAD misfold sec Kar2p complex (KLMA_10475_misfold_ERAD_sec_Kar2p_complex)
   13 H2O[endoplasmic reticulum] + 13 ATP [endoplasmic reticulum] + KLMA_10475 [endoplasmic reticulum] -> 13 H+[endoplasmic reticulum] + 13 phosphate [endoplasmic reticulum] + 13 ADP [endoplasmic reticulum] + KLMA_10475_misf [endoplasmic reticulum]

708. KLMA 10475 cycle accumulation sec acc kar2p complex (KLMA_10475_cycle_accumulation_sec_acc_Kar2p_complex)
   130 H2O[endoplasmic reticulum] + 130 ATP [endoplasmic reticulum] + KLMA_10475_misf2 [endoplasmic reticulum] -> 130 H+[endoplasmic reticulum] + 130 phosphate [endoplasmic reticulum] + 130 ADP [endoplasmic reticulum] + KLMA_10475_misfolding_acc [endoplasmic reticulum]

709. KLMA_10475_COPII_TransM_ERGL1B_sec_Sec12p_Sar1p_Sec23p_Sec24p_Bet1p_Bos1p_complex Pre budding complex forming for soluble proteins (KLMA_10475_COPII_TransM_ERGL1B_sec_Sec12p_Sar1p_Sec23p_Sec24p_Bet1p_Bos1p_complex)
   H2O[endoplasmic reticulum] + GTP [endoplasmic reticulum] + KLMA_10475 [endoplasmic reticulum] -> H+[endoplasmic reticulum] + GDP [endoplasmic reticulum] + phosphate [endoplasmic reticulum] + KLMA_10475_COP_coated [endoplasmic reticulum]

710. KLMA_10475_COPII_common_ERGLA_Sec12p_Sar1p_Sec23p_Sec24p_Erv29p COPII formation (KLMA_10475_COPII_ERGL_sec_Sec13p_Sec31p_Sec16p_Sed4p_Sec5p_Sec17p_complex)
   KLMA_10475_COP_coated [endoplasmic reticulum] -> KLMA 10475 COP coated [cytoplasm]

711. KLMA_10475_COPII_common_ERGLA_Ypt1p_Uso1p_bug1p_Bet3p_Bet5p_Trs20p_Trs23p_Trs31p_Trs33p COPII fusion (KLMA_10475_COPII_ERGL_sec_Ypt1p_Uso1p_bug1p_Bet3p_Bet5p_Trs20p_Trs23p_Trs31p_Trs33p_complex)
   H2O [cytoplasm] + GTP [cytoplasm] + KLMA 10475 COP coated [cytoplasm] -> H+ [cytoplasm] + phosphate [cytoplasm] + GDP [cytoplasm] + KLMA_10475[Golgi] [Golgi]

712. KLMA_10498_M9_ER demanosylation_s_ERAD3A_sec_Mns1p_complex (KLMA_10498_ERAD3A_sec_Mns1p_complex)
   3 H2O[endoplasmic reticulum] + KLMA_10498_M9_misf_G1 [endoplasmic reticulum] -> 3 D-mannose [endoplasmic reticulum] + KLMA_10498_M9_misf_G2 [endoplasmic reticulum]

713. KLMA_10498_M9_ERNG_FL_NG_Htm1p_Pdi1P complex ER demanosylation (KLMA_10498_ERAD4A_sec_Mnl1p_Pdi1p_complex)
   3 H2O[endoplasmic reticulum] + KLMA_10498_M9_misf_G2 [endoplasmic reticulum] -> 3 D-mannose [endoplasmic reticulum] + KLMA_10498_M9_misf_G3 [endoplasmic reticulum]

714. KLMA 10498 M9 cycle accumulation sec acc kar2p complex (KLMA_10498_cycle_accumulation_sec_acc_Kar2p_complex)
   140 H2O[endoplasmic reticulum] + 140 ATP [endoplasmic reticulum] + KLMA_10498_M9_misf2 [endoplasmic reticulum] -> 140 H+[endoplasmic reticulum] + 140 phosphate [endoplasmic reticulum] + 140 ADP [endoplasmic reticulum] + KLMA_10498_M9_misfolding_acc [endoplasmic reticulum]

715. KLMA 10506 ERAD misfold sec Kar2p complex (KLMA_10506_misfold_ERAD_sec_Kar2p_complex)
   18 H2O[endoplasmic reticulum] + 18 ATP [endoplasmic reticulum] + KLMA_10506 [endoplasmic reticulum] -> 18 H+[endoplasmic reticulum] + 18 phosphate [endoplasmic reticulum] + 18 ADP [endoplasmic reticulum] + KLMA_10506_misf [endoplasmic reticulum]

716. KLMA 10506 cycle accumulation sec acc kar2p complex (KLMA_10506_cycle_accumulation_sec_acc_Kar2p_complex)
   180 H2O[endoplasmic reticulum] + 180 ATP [endoplasmic reticulum] + KLMA_10506_misf2 [endoplasmic reticulum] -> 180 H+[endoplasmic reticulum] + 180 phosphate [endoplasmic reticulum] + 180 ADP [endoplasmic reticulum] + KLMA_10506_misfolding_acc [endoplasmic reticulum]

717. KLMA_10506_COPII_TransM_ERGL1B_sec_Sec12p_Sar1p_Sec23p_Sec24p_Bet1p_Bos1p_complex Pre budding complex forming for soluble proteins (KLMA_10506_COPII_TransM_ERGL1B_sec_Sec12p_Sar1p_Sec23p_Sec24p_Bet1p_Bos1p_complex)
   H2O[endoplasmic reticulum] + GTP [endoplasmic reticulum] + KLMA_10506 [endoplasmic reticulum] -> H+[endoplasmic reticulum] + GDP [endoplasmic reticulum] + phosphate [endoplasmic reticulum] + KLMA_10506_COP_coated [endoplasmic reticulum]